One subsystem of SRR9220435.asm1 (Gibbons-Lab/2021_microbiome_course_data), a genome-scale metabolic model of an organism or community that the file does not name: 59 reactions and 11 genes.
The model file names no subsystems; reactions are grouped by the subsystem or pathway that their identifiers have in BiGG, VMH, KEGG or MetaCyc, so a group may be only a fragment of its pathway.

1. 3R 3 Hydroxypentanoyl CoA reductase
   3-Hydroxypentoyl-CoA + Nicotinamide adenine dinucleotide phosphate => 3 Oxopentanoyl CoA + H+ + Nicotinamide adenine dinucleotide phosphate - reduced  (cytosol)
   Genes: k141_25_239

2. 3 Oxopentanoyl CoA thiolase
   3 Oxopentanoyl CoA + Coenzyme A => Acetyl-CoA + Propanoyl-CoA  (cytosol)

3. Fatty acid synthase  n C80   lumped reaction, EC 2.3.1.85
   Acetyl-CoA + 8 H+ + 3 Malonyl CoA + 6 Nicotinamide adenine dinucleotide phosphate - reduced => 3 CO2 + 4 Coenzyme A + 2 H2O + 6 Nicotinamide adenine dinucleotide phosphate + Octanoate (n-C8:0)  (cytosol)
   Genes: k141_154_227
   MetaNetX MNXR99416

4. Fatty acid synthase  n C100, EC 2.3.1.85
   3 H+ + Malonyl CoA + 2 Nicotinamide adenine dinucleotide phosphate - reduced + Octanoate (n-C8:0) => CO2 + Coenzyme A + Decanoate (n-C10:0) + H2O + 2 Nicotinamide adenine dinucleotide phosphate  (cytosol)
   Genes: k141_154_227
   MetaNetX MNXR99382

5. Fatty acid synthase  n C120, EC 2.3.1.85
   Decanoate (n-C10:0) + 3 H+ + Malonyl CoA + 2 Nicotinamide adenine dinucleotide phosphate - reduced => CO2 + Coenzyme A + Dodecanoate (n-C12:0) + H2O + 2 Nicotinamide adenine dinucleotide phosphate  (cytosol)
   Genes: k141_154_227
   MetaNetX MNXR99386

6. Fatty acid synthase  n C140, EC 2.3.1.85
   Dodecanoate (n-C12:0) + 3 H+ + Malonyl CoA + 2 Nicotinamide adenine dinucleotide phosphate - reduced => CO2 + Coenzyme A + H2O + 2 Nicotinamide adenine dinucleotide phosphate + Tetradecanoate (n-C14:0)  (cytosol)
   Genes: k141_154_227
   MetaNetX MNXR99390

7. Fatty acid oxidation (tetradecanoate)
   ATP + 7 Coenzyme A + 6 Flavin adenine dinucleotide oxidized + 6 H2O + 6 Nicotinamide adenine dinucleotide + Tetradecanoate (n-C14:0) => 7 Acetyl-CoA + AMP + 6 Flavin adenine dinucleotide reduced + 6 H+ + 6 Nicotinamide adenine dinucleotide - reduced + Diphosphate  (cytosol)
   Genes: k141_25_239
   MetaNetX MNXR99245

8. Fatty acid synthase  n C160, EC 2.3.1.85
   3 H+ + Malonyl CoA + 2 Nicotinamide adenine dinucleotide phosphate - reduced + Tetradecanoate (n-C14:0) => CO2 + Coenzyme A + H2O + Hexadecanoate (n-C16:0) + 2 Nicotinamide adenine dinucleotide phosphate  (cytosol)
   Genes: k141_154_227
   MetaNetX MNXR99396

9. Fatty acid oxidation (n-C16:0)
   ATP + 8 Coenzyme A + 7 Flavin adenine dinucleotide oxidized + 7 H2O + Hexadecanoate (n-C16:0) + 7 Nicotinamide adenine dinucleotide => 8 Acetyl-CoA + AMP + 7 Flavin adenine dinucleotide reduced + 7 H+ + 7 Nicotinamide adenine dinucleotide - reduced + Diphosphate  (cytosol)
   Genes: k141_25_239
   MetaNetX MNXR99257

10. Fatty acid synthase  n C180, EC 2.3.1.85
   3 H+ + Hexadecanoate (n-C16:0) + Malonyl CoA + 2 Nicotinamide adenine dinucleotide phosphate - reduced => CO2 + Coenzyme A + H2O + 2 Nicotinamide adenine dinucleotide phosphate + Octadecanoate (n-C18:0)  (cytosol)
   Genes: k141_154_227
   MetaNetX MNXR99402

11. Fatty acid oxidation (octadecanoate)
   ATP + 9 Coenzyme A + 8 Flavin adenine dinucleotide oxidized + 8 H2O + 8 Nicotinamide adenine dinucleotide + Octadecanoate (n-C18:0) => 9 Acetyl-CoA + AMP + 8 Flavin adenine dinucleotide reduced + 8 H+ + 8 Nicotinamide adenine dinucleotide - reduced + Diphosphate  (cytosol)
   Genes: k141_25_239
   MetaNetX MNXR99259

12. Fatty acid synthase  n C181
   4 H+ + Hexadecanoate (n-C16:0) + Malonyl CoA + 3 Nicotinamide adenine dinucleotide phosphate - reduced + O2 => CO2 + Coenzyme A + 3 H2O + 3 Nicotinamide adenine dinucleotide phosphate + Octadecenoate (n-C18:1)  (cytosol)
   Genes: k141_154_227
   MetaNetX MNXR99406

13. FAO10
   ATP + 9 Coenzyme A + 7 Flavin adenine dinucleotide oxidized + 8 H2O + 8 Nicotinamide adenine dinucleotide + Octadecenoate (n-C18:1) => 9 Acetyl-CoA + AMP + 7 Flavin adenine dinucleotide reduced + 8 H+ + 8 Nicotinamide adenine dinucleotide - reduced + Diphosphate  (cytosol)
   Genes: k141_25_239
   MetaNetX MNXR99246

14. Fatty acid synthase  n C161
   4 H+ + Malonyl CoA + 3 Nicotinamide adenine dinucleotide phosphate - reduced + O2 + Tetradecanoate (n-C14:0) => CO2 + Coenzyme A + 3 H2O + Hexadecenoate (n-C16:1) + 3 Nicotinamide adenine dinucleotide phosphate  (cytosol)
   Genes: k141_154_227
   MetaNetX MNXR99400

15. FAO11
   ATP + 8 Coenzyme A + 6 Flavin adenine dinucleotide oxidized + 7 H2O + Hexadecenoate (n-C16:1) + 7 Nicotinamide adenine dinucleotide => 8 Acetyl-CoA + AMP + 6 Flavin adenine dinucleotide reduced + 7 H+ + 7 Nicotinamide adenine dinucleotide - reduced + Diphosphate  (cytosol)
   Genes: k141_25_239
   MetaNetX MNXR99247

16. Long-Chain-Fatty-Acid Coenzyme A Ligase
   ATP + Coenzyme A + Dodecanoate (n-C12:0) => AMP + Dodecanoyl-CoA (n-C12:0CoA) + Diphosphate  (cytosol)
   Genes: k141_145_1 or k141_25_290 or k141_25_472 or k141_82_6

17. Stearoyl CoA desaturase  n C180CoA   n C181CoA, EC 1.14.19.1
   H+ + Nicotinamide adenine dinucleotide phosphate - reduced + O2 + Stearoyl-CoA (n-C18:0CoA) => 2 H2O + Nicotinamide adenine dinucleotide phosphate + Octadecenoyl-CoA (n-C18:1CoA)  (cytosol)
   MetaNetX MNXR97240

18. 3 hydroxyacyl CoA dehydratase  3 hydroxyheptanoyl CoA
   H2O + Hep 2 enoyl CoA <=> 3 Hydroxyheptanoyl CoA  (cytosol)
   Genes: k141_25_239

19. 3 hydroxyacyl CoA dehydrogenase   3 oxoheptaryl CoA
   3 Hydroxyheptanoyl CoA + Nicotinamide adenine dinucleotide => 3 oxoheptanoyl CoA + H+ + Nicotinamide adenine dinucleotide - reduced  (cytosol)
   Genes: k141_25_239

20. 3 hydroxyacyl CoA dehydratase  3 hydroxynonanoyl CoA
   H2O + Nona 2 enoyl CoA <=> 3 Hydroxynonanoyl CoA  (cytosol)
   Genes: k141_25_239

21. 3 hydroxyacyl CoA dehydrogenase  3 oxononaryl CoA
   3 Hydroxynonanoyl CoA + Nicotinamide adenine dinucleotide => 3 Oxononanoyl CoA + H+ + Nicotinamide adenine dinucleotide - reduced  (cytosol)
   Genes: k141_25_239

22. 3 hydroxyacyl CoA dehydratase  3 hydroxyphenyldecanoyl CoA
   H2O + Phenyl deca 2 enoyl CoA <=> 3 Hydroxyphenyldecanoyl CoA  (cytosol)
   Genes: k141_25_239

23. 3 hydroxyacyl CoA dehydrogenase  3 oxophenydecanoyl CoA
   3 Hydroxyphenyldecanoyl CoA + Nicotinamide adenine dinucleotide => 3 Oxophenyldecanoyl CoA + H+ + Nicotinamide adenine dinucleotide - reduced  (cytosol)
   Genes: k141_25_239

24. 3 hydroxyacyl CoA dehydratase  3 hydroxyphenylnonanoyl CoA
   H2O + Phenyl nona 2 enoyl CoA <=> 3 Hydroxyphenylnonanoyl CoA  (cytosol)
   Genes: k141_25_239

25. 3 hydroxyacyl CoA dehydrogenase  3 oxophenynonanoyl CoA
   3 Hydroxyphenylnonanoyl CoA + Nicotinamide adenine dinucleotide => 3 Oxophenylnonanoyl CoA + H+ + Nicotinamide adenine dinucleotide - reduced  (cytosol)
   Genes: k141_25_239

26. 3 hydroxyacyl CoA dehydratase  3 hydroxyphenyloctanoyl CoA
   H2O + Phenyl octa 2 enoyl CoA <=> 3 Hydroxyphenyloctanoyl CoA  (cytosol)
   Genes: k141_25_239

27. 3 hydroxyacyl CoA dehydrogenase  3 oxophenyoctanoyl CoA
   3 Hydroxyphenyloctanoyl CoA + Nicotinamide adenine dinucleotide => 3 Oxophenyloctanoyl CoA + H+ + Nicotinamide adenine dinucleotide - reduced  (cytosol)
   Genes: k141_25_239

28. 3 hydroxyacyl CoA dehydratase  3 hydroxyphenylheptanoyl CoA
   H2O + Phenyl hepta 2 enoyl CoA <=> 3 Hydroxyphenylheptanoyl CoA  (cytosol)
   Genes: k141_25_239

29. 3 hydroxyacyl CoA dehydrogenase  3 oxophenyheptanoyl CoA
   3 Hydroxyphenylheptanoyl CoA + Nicotinamide adenine dinucleotide => 3 Oxophenylheptanoyl CoA + H+ + Nicotinamide adenine dinucleotide - reduced  (cytosol)
   Genes: k141_25_239

30. 3 hydroxyacyl CoA dehydratase  3 hydroxyphenylhexanoyl CoA
   H2O + Phenyl hexa 2 enoyl CoA <=> 3 Hydroxyphenylhexanoyl CoA  (cytosol)
   Genes: k141_25_239

31. 3 hydroxyacyl CoA dehydrogenase  3 oxophenyhexanoyl CoA
   3 Hydroxyphenylhexanoyl CoA + Nicotinamide adenine dinucleotide => 3 Oxophenylhexanoyl CoA + H+ + Nicotinamide adenine dinucleotide - reduced  (cytosol)
   Genes: k141_25_239

32. 3 hydroxyacyl CoA dehydratase  3 hydroxyphenylpentanoyl CoA
   H2O + Phenyl pent 2 enoyl CoA <=> 3 Hydroxyphenylpentanoyl CoA  (cytosol)
   Genes: k141_25_239

33. 3 hydroxyacyl CoA dehydrogenase  3 oxophenypentanoyl CoA
   3 Hydroxyphenylpentanoyl CoA + Nicotinamide adenine dinucleotide => 3 Oxophenylpentanoyl CoA + H+ + Nicotinamide adenine dinucleotide - reduced  (cytosol)
   Genes: k141_25_239

34. 3 hydroxyacyl CoA dehydratase  3 hydroxyphenylbutyryl CoA
   H2O + 4 Phenyl but 2 enoyl CoA <=> 3 Hydroxyphenylbutanoyl CoA  (cytosol)
   Genes: k141_25_239

35. 3 hydroxyacyl CoA dehydrogenase  3 oxophenybutyryl CoA
   3 Hydroxyphenylbutanoyl CoA + Nicotinamide adenine dinucleotide => 3 Oxophenylbutanoyl CoA + H+ + Nicotinamide adenine dinucleotide - reduced  (cytosol)
   Genes: k141_25_239

36. 3 hydroxyacyl CoA dehydratase  3 hydroxy 6 acetylthiohexanoyl CoA
   6 acetylthiohex 2 enoyl CoA + H2O <=> 3 Hydroxy 6 acetylthiohexanoyl CoA  (cytosol)
   Genes: k141_25_239

37. 3 hydroxyacyl CoA dehydrogenase  3 oxo 6acetylthiohexanoyl CoA
   3 Hydroxy 6 acetylthiohexanoyl CoA + Nicotinamide adenine dinucleotide => 3 Oxo 6 acetylthiohexanoyl CoA + H+ + Nicotinamide adenine dinucleotide - reduced  (cytosol)
   Genes: k141_25_239

38. 3 hydroxyacyl CoA dehydratase  3 hydroxy  7Z  tetradecenyl CoA
   S 3 hydroxy 7Z tetradecenyl CoA <=> H2O + Trans cis tetradeca 2 7 dienoyl CoA  (cytosol)
   Genes: k141_25_239

39. 3 hydroxyacyl CoA dehydratase  3 hydroxy  5Z  dodedecenyl CoA
   S 3 hydroxy 5Z dodedecenyl CoA <=> Trans cis dodedeca 2 5 dienoyl CoA + H2O  (cytosol)
   Genes: k141_25_239

40. 3 hydroxyacyl CoA dehydratase  3 hydroxy  5Z  tetradecenyl CoA
   3-hydroxy-(5Z)-dodecenoyl-CoA <=> H2O + Trans cis tetradeca 2 5 dienoyl CoA  (cytosol)
   Genes: k141_25_239

41. 3 hydroxyacyl CoA dehydratase  3 hydroxy  5Z 8Z  tetradec dienyl CoA
   S 3 hydroxy 5Z 8Z tetradecedienyl CoA <=> H2O + Trans cis cis tetradec 2 5 8 trienoyl CoA  (cytosol)
   Genes: k141_25_239

42. 3 hydroxyacyl CoA dehydratase  3 hydroxy  6Z  dodedecenyl CoA
   S 3 hydroxy 6Z dodedecenyl CoA <=> Trans cis dodedec 2 6 dienoyl CoA + H2O  (cytosol)
   Genes: k141_25_239

43. 3 hydroxyacyl CoA dehydratase  3 hydroxy  4Z  decenyl CoA
   3 Hydroxy 4Z decenoyl CoA <=> 2 trans 4 cis decadienoyl CoA + H2O  (cytosol)
   Genes: k141_25_239

44. 2 4 dienoyl CoA reductase
   2 trans 4 cis decadienoyl CoA + H+ + Nicotinamide adenine dinucleotide phosphate - reduced => Trans-Dec-2-enoyl-CoA + Nicotinamide adenine dinucleotide phosphate  (cytosol)
   Genes: k141_77_53

45. Linoleoyl-CoA hydrolase (18:2(9Z,12Z)), EC 3.1.2.2
   H2O + Linoleic coenzyme A => Coenzyme A + H+ + Linoleic acid (all cis C18:2) n-6  (cytosol)
   Genes: k141_154_394
   Rhea 40143, 40144; KEGG R08177; MetaNetX MNXR99136

46. Fatty acid  CoA ligase  tetradecenoate, EC 6.2.1.3
   ATP + Coenzyme A + Tetradecenoate (n-C14:1) => AMP + Diphosphate + Tetradecenoyl-CoA (n-C14:1CoA)  (cytosol)
   Genes: k141_145_1 or k141_25_290 or k141_25_351 or k141_25_472 or k141_82_6
   MetaNetX MNXR99148

47. Fatty acid  CoA ligase  hexanoate
   ATP + Coenzyme A + Hexanoate (n-C6:0) => AMP + Hexanoyl-CoA (n-C6:0CoA) + Diphosphate  (cytosol)

48. 3 hydroxyacyl CoA dehydrogenase  3 oxo  7Z  tetradecenyl CoA
   S 3 hydroxy 7Z tetradecenyl CoA + Nicotinamide adenine dinucleotide => 3 oxo 7Z tetradecenyl CoA + H+ + Nicotinamide adenine dinucleotide - reduced  (cytosol)
   Genes: k141_25_239

49. 3 hydroxyacyl CoA dehydrogenase  3 oxo  5Z  dodedecenyl CoA
   S 3 hydroxy 5Z dodedecenyl CoA + Nicotinamide adenine dinucleotide => 3 oxo 5Z dodedecenyl CoA + H+ + Nicotinamide adenine dinucleotide - reduced  (cytosol)
   Genes: k141_25_239

50. 3 hydroxyacyl CoA dehydrogenase  3 oxo  5Z  tetradecenyl CoA
   3-hydroxy-(5Z)-dodecenoyl-CoA + Nicotinamide adenine dinucleotide => 3 oxo 5Z tetradecenyl CoA + H+ + Nicotinamide adenine dinucleotide - reduced  (cytosol)
   Genes: k141_25_239

51. 3 hydroxyacyl CoA dehydrogenase  3 oxo  5Z 8Z  tetradec dienyl CoA
   S 3 hydroxy 5Z 8Z tetradecedienyl CoA + Nicotinamide adenine dinucleotide => 3 oxo 5Z 8Z tetradec dienyl CoA + H+ + Nicotinamide adenine dinucleotide - reduced  (cytosol)
   Genes: k141_25_239

52. 3 hydroxyacyl CoA dehydrogenase  3 oxo  6Z  dodedecenyl CoA
   S 3 hydroxy 6Z dodedecenyl CoA + Nicotinamide adenine dinucleotide => 3 oxo 6Z dodedecenyl CoA + H+ + Nicotinamide adenine dinucleotide - reduced  (cytosol)
   Genes: k141_25_239

53. 3 hydroxyacyl CoA dehydrogenase  3 oxo  4Z  decenyl CoA
   3 Hydroxy 4Z decenoyl CoA + Nicotinamide adenine dinucleotide => 3 oxo 4Z decenoyl CoA + H+ + Nicotinamide adenine dinucleotide - reduced  (cytosol)
   Genes: k141_25_239

54. Palmitoyl Coenzyme A Hydrolase
   H2O + Vaccenyl coenzyme A => Coenzyme A + H+ + Vaccenic acid  (cytosol)
   Genes: k141_154_394

55. Malonyl-CoA Decarboxylase cytoplasmic, EC 4.1.1.9
   H+ + Malonyl CoA => Acetyl-CoA + CO2  (cytosol)
   Genes: k141_154_225 and k141_154_226
   Rhea 18781, 18782; KEGG R00233; MetaNetX MNXR101412

56. Fatty acid CoA thioesterase  pentanoate
   H2O + Pentanoyl-CoA => Coenzyme A + H+ + Pentanoate  (cytosol)
   Genes: k141_154_394

57. Fatty acid  CoA ligase  pentanoate
   ATP + Coenzyme A + Pentanoate => AMP + Diphosphate + Pentanoyl-CoA  (cytosol)

58. Fatty acid CoA thioesterase  heptanoate
   H2O + Heptanoyl-COA => Coenzyme A + H+ + Heptanoate  (cytosol)
   Genes: k141_154_394

59. Acyl-CoA synthetase (7:0)
   ATP + Coenzyme A + Heptanoate => AMP + Heptanoyl-COA + Diphosphate  (cytosol)
   Genes: k141_25_351 or k141_82_6

Subsystem: Fatty Acid Metabolism